L-idonate degradation in an organism or community that the file does not name
Subsystem of filtered-Reactions.tbl (DriesClose/Validation-PaRMMoSaHN), a genome-scale metabolic model of an organism or community that the file does not name. It holds 3 reactions and 2 genes.

- ATP + GLCN => H+ + ADP + 6-Phospho-D-gluconate in the cytosol. ATP:D-Gluconate 6-phosphotransferase (EC 2.7.1.12), encoded by BCPNCO_13290. KEGG R01737; MetaNetX MNXR100390.
- NAD + GLCN <=> H+ + NADH + 5-Dehydrogluconate in the cytosol. D-Gluconate:NAD+ 5-oxidoreductase (EC 1.1.1.69), encoded by BCPNCO_13265. KEGG R01738; MetaNetX MNXR107148.
- NADP + GLCN <=> H+ + NADPH + 5-Dehydrogluconate in the cytosol. D-Gluconate:NADP+ 5-oxidoreductase (EC 1.1.1.69), encoded by BCPNCO_13265. KEGG R01740; MetaNetX MNXR95065.